De Novo Triacylglycerol Biosynthesis TG(20:0/i-20:0/i-24:0) (SMP0109430, PW110473)

Organism: Bos taurus
Category: Metabolic

Description
A triglyceride (TG, triacylglycerol, TAG, or triacylglyceride) is an ester derived from glycerol and three fatty acids. Triglycerides are the main constituents of body fat in humans and other animals, as well as vegetable fat. They are also present in the blood to enable the bidirectional transference of adipose fat and blood glucose from the liver, and are a major component of human skin oils (Wikipedia). De novo biosynthesis of triglycerides is also known as the phosphatidic acid pathway, and it is mainly associated with the liver and adipose tissue. All membrane-localized enzymes are coloured dark green in the image. First, dihydroxyacetone phosphate (or glycerone phosphate) from glycolysis is used by the cytosolic enzyme glycerol-3-phosphate dehydrogenase [NAD(+)] to synthesize sn-glycerol 3-phosphate. Second, the mitochondrial outer membrane enzyme glycerol-3-phosphate acyltransferase esterifies an acyl-group to the sn-1 position of sn-glycerol 3-phosphate to form 1-acyl-sn-glycerol 3-phosphate (lysophosphatidic acid or LPA). The next three steps are localized to the endoplasmic reticulum membrane. The enzyme 1-acyl-sn-glycerol-3-phosphate acyltransferase converts LPA into phosphatidic acid (1,2-diacyl-sn-glycerol 3-phosphate) by esterifying an acyl-group to the sn-2 position of the glycerol backbone. Next, magnesium-dependent phosphatidate phosphatase catalyzes the conversion of phosphatidic acid into diacylglycerol. Last, the enzyme diacylglycerol O-acyltransferase synthesizes triacylglycerol from diacylglycerol and a fatty acyl-CoA.

Steps
1. NADH + Dihydroxyacetone phosphate + Hydrogen Ion => NAD + Glycerol 3-phosphate; catalysed by Glycerol-3-phosphate dehydrogenase [NAD(+)], cytoplasmic (GPD1)
2. Eicosanoyl-CoA + Glycerol 3-phosphate => Coenzyme A + LPA(20:0/0:0); catalysed by Dihydroxyacetone phosphate acyltransferase (GNPAT)
3. Transport: LPA(20:0/0:0) [Mitochondrial Outer Membrane] => LPA(20:0/0:0) [Endoplasmic Reticulum Membrane]
4. LPA(20:0/0:0) + Isoeicosanoyl-CoA => Coenzyme A + PA(20:0/i-20:0); catalysed by 1-acyl-sn-glycerol-3-phosphate acyltransferase alpha (AGPAT1)
5. Water + PA(20:0/i-20:0) => DG(20:0/i-20:0/0:0) + Phosphate; catalysed by Lipin 1 (LPIN1)
6. Isotetracosanoyl-CoA + DG(20:0/i-20:0/0:0) => Coenzyme A + TG(20:0/i-20:0/i-24:0); catalysed by Diacylglycerol O-acyltransferase 1 (DGAT1)

Linked pathways
Glycolysis via Dihydroxyacetone phosphate

Proteins
Glycerol-3-phosphate dehydrogenase [NAD(+)], cytoplasmic (GPD1, Q5EA88); Dihydroxyacetone phosphate acyltransferase (GNPAT, A4IF87); Lipin 1 (LPIN1, E1BPE8); Diacylglycerol O-acyltransferase 1 (DGAT1, Q8MK44); 1-acyl-sn-glycerol-3-phosphate acyltransferase alpha (AGPAT1, Q95JH2)

Metabolites
Coenzyme A; DG(20:0/i-20:0/0:0); Dihydroxyacetone phosphate; Eicosanoyl-CoA; Glycerol 3-phosphate; Hydrogen Ion; Isoeicosanoyl-CoA; Isotetracosanoyl-CoA; LPA(20:0/0:0); NAD; NADH; PA(20:0/i-20:0); Phosphate; TG(20:0/i-20:0/i-24:0); Water